A KEGG organism pathway
Organism: Rhizobium sp. C104 (Prokaryotes > Bacteria > Alphaproteobacteria > Rhizobium)
Genes are placed on KEGG's reference pathway by orthology. The organism may not use every step.
Only part of this genome's gene assignments is listed here.

## Reactions
* 4-Maleylacetoacetate <=> 4-Fumarylacetoacetate (R03181, EC 5.2.1.2). Catalysed by maleylacetoacetate isomerase: maiA (MF410_06595), maiA (MF410_10100).
* 2-Hydroxyhepta-2,4-dienedioate => 2,4-Dihydroxyhept-2-enedioate. 2-Hydroxyhepta-2,4-dienedioate + H2O <=> 2,4-Dihydroxyhept-2-enedioate (R06897, EC 4.2.1.-). Catalysed by 2-oxo-hept-3-ene-1,7-dioate hydratase: hpaH (MF410_34705).
* 2-Oxohept-3-enedioate => 2,4-Dihydroxyhept-2-enedioate. 2-Oxohept-3-enedioate + H2O <=> 2,4-Dihydroxyhept-2-enedioate (R04132, EC 4.2.1.-). Catalysed by 2-oxo-hept-3-ene-1,7-dioate hydratase: hpaH.

This pathway is Tyrosine metabolism - Rhizobium sp. C104.
KEGG pathway rhic00350
Class: Metabolism > Amino acid metabolism
